# Starch and sucrose metabolism - Corynebacterium pseudotuberculosis 31
KEGG pathway cop00500
Organism: Corynebacterium pseudotuberculosis 31 (Prokaryotes > Bacteria > Actinomycetota > Corynebacterium)
Projected from a reference pathway through KEGG orthologs, so not all of it need apply to this organism.
Class: Metabolism > Carbohydrate metabolism

[Glycogen degradation, glycogen => glucose-6P (module M00855, complete in this genome)]
1. Starch => D-Glucose 1-phosphate. Starch + Orthophosphate <=> Amylose + D-Glucose 1-phosphate (R02111, EC 2.4.1.1). Catalysed by glycogen phosphorylase: glgP (CP31_07190); 4-alpha-glucanotransferase: malQ (CP31_08065); pullulanase: pulA (CP31_03900).
2. D-Glucose 1-phosphate <=> D-Glucose 6-phosphate (R08639, EC 5.4.2.2). Catalysed by phosphoglucomutase: CP31_08935.

[Trehalose biosynthesis, D-glucose-1P => trehalose (module M00565, partly present)]
1. D-Glucose 1-phosphate => ADP-glucose. ATP + D-Glucose 1-phosphate <=> Diphosphate + ADP-glucose (R00948, EC 2.7.7.27). Catalysed by glucose-1-phosphate adenylyltransferase: glgC (CP31_04335).
2. ADP-glucose => Amylose. Reaction R02421. No gene is listed for this step.
3. Amylose <=> Starch (R02110, EC 2.4.1.18). Catalysed by 1,4-alpha-glucan branching enzyme: glgB (CP31_04680).
4. Starch => Maltodextrin. Starch + n H2O <=> (n+1) Maltodextrin (R11261, EC 3.2.1.68). Catalysed by isoamylase: glgX (CP31_07290).
5. Maltodextrin <=> 1-alpha-D-[(1->4)-alpha-D-Glucosyl](n-1)-alpha-D-glucopyranoside. Reaction R01824. No gene is listed for this step.
6. 1-alpha-D-[(1->4)-alpha-D-Glucosyl](n-1)-alpha-D-glucopyranoside => alpha,alpha-Trehalose. Reaction R11256. No gene is listed for this step.

[Further reactions]
- D-Glucose 1-phosphate => UDP-glucose. UTP + D-Glucose 1-phosphate <=> Diphosphate + UDP-glucose (R00289, EC 2.7.7.9). Catalysed by UTP--glucose-1-phosphate uridylyltransferase: CP31_03715.
- D-Glucose => D-Glucose 6-phosphate. ATP + D-Glucose <=> ADP + D-Glucose 6-phosphate (R00299, EC 2.7.1.2). Catalysed by glucokinase: CP31_10835, CP31_07535.
- D-Glucose 6-phosphate <=> D-Fructose 6-phosphate (R00771, EC 5.3.1.9). Catalysed by glucose-6-phosphate isomerase: CP31_03570.
- UDP-glucose + D-Glucose 6-phosphate => alpha,alpha'-Trehalose 6-phosphate. UDP-glucose + alpha-D-Glucose 6-phosphate <=> UDP + alpha,alpha'-Trehalose 6-phosphate (R02737, EC 2.4.1.15). Catalysed by trehalose 6-phosphate synthase: CP31_09300.
- alpha,alpha'-Trehalose 6-phosphate => alpha,alpha-Trehalose. alpha,alpha'-Trehalose 6-phosphate + H2O <=> alpha,alpha-Trehalose + Orthophosphate (R02778, EC 3.1.3.12). Catalysed by trehalose 6-phosphate phosphatase: otsB (CP31_09310).
- alpha,alpha-Trehalose => alpha,alpha'-Trehalose 6-phosphate. alpha,alpha-Trehalose + Protein N(pi)-phospho-L-histidine <=> alpha,alpha'-Trehalose 6-phosphate + Protein histidine (R02780, EC 2.7.1.201). Catalysed by sugar PTS system EIIA component: CP31_00950.
- D-Glucose 1-phosphate + ADP-glucose => alpha-Maltose 1-phosphate. ADP-glucose + D-Glucose 1-phosphate <=> ADP + alpha-Maltose 1-phosphate (R11530, EC 2.4.1.342). Catalysed by alpha-maltose-1-phosphate synthase: glgA (CP31_04330).
- alpha-Maltose 1-phosphate => Amylose. alpha-Maltose 1-phosphate + Amylose(n) <=> Orthophosphate + Amylose(n+2) (R09994, EC 2.4.99.16). Catalysed by starch synthase (maltosyl-transferring): CP31_04685.
- Maltose => D-Glucose. Maltose + H2O <=> 2 D-Glucose (R00028, EC 3.2.1.20). Catalysed by alpha-glucosidase: CP31_00285.
- Maltose => Maltose 6'-phosphate. Protein N(pi)-phospho-L-histidine + Maltose <=> Protein histidine + Maltose 6'-phosphate (R04111, EC 2.7.1.208). Catalysed by sugar PTS system EIIA component: CP31_00950.
- Maltose => D-Glucose + Amylose. Amylose + n D-Glucose <=> n Maltose (R05196, EC 2.4.1.25). Catalysed by 4-alpha-glucanotransferase: malQ.
- Sucrose => D-Glucose + D-Fructose. Sucrose + H2O <=> D-Fructose + D-Glucose (R00801, EC 3.2.1.20, 3.2.1.26). Catalysed by alpha-glucosidase: CP31_00285; beta-fructofuranosidase: CP31_04320.
- Sucrose 6-phosphate => D-Fructose + D-Glucose 6-phosphate. Sucrose 6-phosphate + H2O <=> D-Fructose + D-Glucose 6-phosphate (R03921, EC 3.2.1.26). Catalysed by beta-fructofuranosidase: CP31_04320.

[Modules complete in this genome]
- Glycogen degradation, glycogen => glucose-6P (M00855)
